One subsystem of Model Exported from COBRA Toolbox (emilpaulitz/PCM), a genome-scale metabolic model of Arabidopsis thaliana: 3 reactions and 12 genes.

reaction | equation | compartment | EC | gene rule | PMID
1-carboxyvinyl carboxyphosphonate phosphorylmutase (decarboxylating) | 1-Carboxyvinyl carboxyphosphonate => CO2, carbon dioxide + 3-(Hydrohydroxyphosphoryl)pyruvate | chloroplast | 2.7.8.23 | AT1G21440 or AT1G77060 or lcl_NC_003070.9_prot_NP_001320652.1_4043 or lcl_NC_003070.9_prot_NP_173565.2_4044 or lcl_NC_003070.9_prot_NP_565148.1_11859 | -
2-phosphinomethylmalate hydro-lyase [3-phosphinomethylmalate-forming]; | 2-Phosphinomethylmalate => 3-Phosphinomethylmalate | chloroplast | 4.2.1.166 | lcl_NC_003071.7_prot_NP_178634.2_811 or lcl_NC_003075.7_prot_NP_001119125.1_6659 or lcl_NC_003075.7_prot_NP_195308.1_6658 or lcl_NC_003075.7_prot_NP_567763.2_4873 | -
5-phospho-alpha-D-ribose 1,2-cyclic phosphate 2-phosphohydrolase (alpha-D-ribose 1,5-bisphosphate-forming) | H2O, water + alpha-D-Ribose 1,2-cyclic phosphate 5-phosphate => D-Ribose 1,5-bisphosphate | chloroplast | 3.1.4.55 | Potri.003G040200 or Potri.011G081600 or Potri.003G036800 | -

Genes: AT1G21440, AT1G77060, lcl_NC_003070.9_prot_NP_001320652.1_4043, lcl_NC_003070.9_prot_NP_173565.2_4044, lcl_NC_003070.9_prot_NP_565148.1_11859, lcl_NC_003071.7_prot_NP_178634.2_811, lcl_NC_003075.7_prot_NP_001119125.1_6659, lcl_NC_003075.7_prot_NP_195308.1_6658, lcl_NC_003075.7_prot_NP_567763.2_4873, Potri.003G040200, Potri.011G081600, Potri.003G036800

Subsystem: Phosphonate and phosphinate metabolism